CHCC4895 (Chrats-Melkonian/mi_cheese): Inorganic Ion Transport and Metabolism
Organism: an organism or community that the file does not name
25 reactions and 24 genes.
The model file names no subsystems; reactions are grouped by the subsystem or pathway that their identifiers have in BiGG, VMH, KEGG or MetaCyc, so a group may be only a fragment of its pathway.

reaction | equation | compartment | EC | gene rule | PMID
Chloride transport out via proton antiport (2:1) (periplasm) | H+ [cytosol] + 2 Chloride [periplasm] → 2 Chloride [cytosol] + H+ [periplasm] | several | - | CHCC4895_ID_14_24 or CHCC4895_ID_14_88 or CHCC4895_ID_14_90 or CHCC4895_ID_32_4 | -
Copper transport in via permease (no H+) | Cu2+ [periplasm] → Cu2+ [cytosol] | several | - | CHCC4895_ID_2_16 | -
Iron (II) transport via ABC system (periplasm) | ATP [cytosol] + H2O [cytosol] + Fe2+ [periplasm] → ADP [cytosol] + Fe2+ [cytosol] + H+ [cytosol] + Phosphate [cytosol] | several | - | CHCC4895_ID_33_12 or CHCC4895_ID_9_32 | -
Iron (+2) transport in via permease (no H+) | Fe2+ [periplasm] → Fe2+ [cytosol] | several | - | CHCC4895_ID_2_16 | -
Ferroxidase | 4 Fe2+ + 4 H+ + O2 → 4 Fe3+ + 2 H2O | periplasm | 1.16.3.1 | - | -
Iron (III) transport via ABC system (periplasm to cytoplasm) | ATP [cytosol] + H2O [cytosol] + Fe3+ [periplasm] → ADP [cytosol] + Fe3+ [cytosol] + H+ [cytosol] + Phosphate [cytosol] | several | 3.6.3.30 | CHCC4895_ID_33_89 | -
Potassium transport in via proton symport (periplasm) | H+ [periplasm] + Potassium [periplasm] → H+ [cytosol] + Potassium [cytosol] | several | - | CHCC4895_ID_26_57 or CHCC4895_ID_26_58 or (CHCC4895_ID_14_76 and CHCC4895_ID_26_14) or (CHCC4895_ID_26_57 and CHCC4895_ID_26_58) | -
Magnesium (Mg+2) ABC transporter (ubtake, periplasm) | ATP [cytosol] + H2O [cytosol] + Magnesium [periplasm] → ADP [cytosol] + H+ [cytosol] + Magnesium [cytosol] + Phosphate [cytosol] | several | 3.6.3.2 | CHCC4895_ID_14_54 | -
Ammonia reversible transport (periplasm) | Ammonium [periplasm] ⇌ Ammonium [cytosol] | several | - | CHCC4895_ID_3_109 (can also be spontaneous) | -
O2 transport via diffusion (periplasm) | O2 [periplasm] ⇌ O2 [cytosol] | several | - | none (spontaneous) | -
Phosphate transport via ABC system (uptake, periplasm) | ATP [cytosol] + H2O [cytosol] + Phosphate [periplasm] → ADP [cytosol] + H+ [cytosol] + 2 Phosphate [cytosol] | several | 3.6.3.27 | CHCC4895_ID_37_48 or CHCC4895_ID_37_49 | -
Thiosulfate transport via ABC system (periplasm) | ATP [cytosol] + H2O [cytosol] + Thiosulfate [periplasm] → ADP [cytosol] + H+ [cytosol] + Phosphate [cytosol] + Thiosulfate [cytosol] | several | 3.6.3.25 | CHCC4895_ID_33_89 or CHCC4895_ID_5_143 or CHCC4895_ID_8_70 | -
Cadmium (Cd+2) transport out via proton antiport (periplasm) | Cadmium [cytosol] + H+ [periplasm] → H+ [cytosol] + Cadmium [periplasm] | several | - | CHCC4895_ID_27_5 | -
Cadmium (+2) transport in via permease (no H+) | Cadmium [periplasm] → Cadmium [cytosol] | several | - | CHCC4895_ID_2_16 | -
Cobalt (Co+2) ABC transporter (periplasm) | ATP [cytosol] + Co2+ [cytosol] + H2O [cytosol] → ADP [cytosol] + H+ [cytosol] + Phosphate [cytosol] + Co2+ [periplasm] | several | - | CHCC4895_ID_18_8 | -
Cobalt transport in via permease (no H+) | Co2+ [periplasm] → Co2+ [cytosol] | several | - | CHCC4895_ID_2_16 | -
Cobalt (Co+2) transport out via proton antiport (periplasm) | Co2+ [cytosol] + H+ [periplasm] → H+ [cytosol] + Co2+ [periplasm] | several | - | CHCC4895_ID_27_5 | -
Manganese (Mn+2) transport out via proton antiport (periplasm) | Mn2+ [cytosol] + H+ [periplasm] → H+ [cytosol] + Mn2+ [periplasm] | several | - | CHCC4895_ID_27_5 | -
Manganese transport in via permease (no H+) | Mn2+ [periplasm] → Mn2+ [cytosol] | several | - | CHCC4895_ID_2_16 | -
Manganese Mn2 transport via ABC system periplasm | ATP [cytosol] + H2O [cytosol] + Mn2+ [periplasm] → ADP [cytosol] + H+ [cytosol] + Mn2+ [cytosol] + Phosphate [cytosol] | several | 3.6.3.35 | CHCC4895_ID_2_49 | -
Nickle (Ni+2) transport out via proton antiport (periplasm) | Nickel [cytosol] + H+ [periplasm] → H+ [cytosol] + Nickel [periplasm] | several | - | CHCC4895_ID_27_5 | -
Nickel transport via ABC system (uptake, periplasm) | ATP [cytosol] + H2O [cytosol] + Nickel [periplasm] → ADP [cytosol] + H+ [cytosol] + Nickel [cytosol] + Phosphate [cytosol] | several | 3.6.3.24 | CHCC4895_ID_26_36 or (CHCC4895_ID_33_89 and CHCC4895_ID_8_43) | -
Zinc (Zn+2) transport out via proton antiport (periplasm) | Zinc [cytosol] + H+ [periplasm] → H+ [cytosol] + Zinc [periplasm] | several | - | CHCC4895_ID_27_5 | -
Zinc transport in via permease (no H+) | Zinc [periplasm] → Zinc [cytosol] | several | - | CHCC4895_ID_2_16 | -
Zinc (Zn+2) transport via ABC system (periplasm) | ATP [cytosol] + H2O [cytosol] + Zinc [periplasm] → ADP [cytosol] + H+ [cytosol] + Phosphate [cytosol] + Zinc [cytosol] | several | 3.6.3.5 | CHCC4895_ID_2_49 or CHCC4895_ID_33_21 | -